One subsystem of iMR1_799_KBase_model (landml/DemoData), a genome-scale metabolic model of Shewanella oneidensis MR-1: 10 reactions and 10 genes.
The model file names no subsystems; reactions are grouped by the subsystem or pathway that their identifiers have in BiGG, VMH, KEGG or MetaCyc, so a group may be only a fragment of its pathway.

1. adenosylhomocysteine_nucleosidase, EC 3.2.2.9
   H2O + S-Adenosyl-homocysteine => Adenine + S-Ribosylhomocysteine  (cytosol_0)
   Genes: SO_1322 or SO_3705

2. S ribosylhomocysteine cleavage enzyme, EC 4.4.1.21
   S-Ribosylhomocysteine => Homocysteine + 4-5-dihydroxy-2-3-pentanedione  (cytosol_0)
   Genes: SO_1101

3. methionine_synthase, EC 2.1.1.13
   Homocysteine + 5-Methyltetrahydrofolate => L-Methionine + H+ + Tetrahydrofolate  (cytosol_0)
   Genes: SO_1030

4. methionine_adenosyltransferase, EC 2.5.1.6
   L-Methionine + H2O + ATP => S-Adenosyl-L-methionine + PPi + Phosphate  (cytosol_0)
   Genes: SO_0929

5. methionine g lyase, EC 4.4.1.11
   L-Methionine + H2O => 2-Oxobutyrate + NH3 + MTTL  (cytosol_0)
   Genes: SO_1812

6. O acetylhomoserine thiol lyase, EC 2.5.1.49
   O-Acetyl-L-homoserine + MTTL => L-Methionine + H+ + Acetate  (cytosol_0)
   Genes: SO_1095

7. O acetylhomoserine thiol lyase, EC 2.5.1.49
   O-Acetyl-L-homoserine + H2S => Homocysteine + Acetate  (cytosol_0)
   Genes: SO_1095

8. homoserine O succinyltransferase, EC 2.3.1.46
   Succinyl-CoA + L-Homoserine => O-Succinyl-L-homoserine + CoA  (cytosol_0)
   Genes: SO_1676

9. O succinylhomoserine lyase L cysteine, EC 2.5.1.48
   O-Succinyl-L-homoserine + L-Cysteine => Succinate + Cystathionine + H+  (cytosol_0)
   Genes: SO_4056

10. cystathionine b lyase, EC 4.4.1.8
   H2O + Cystathionine => Pyruvate + NH3 + Homocysteine  (cytosol_0)
   Genes: SO_2191

Genes: SO_1322, SO_3705, SO_1095, SO_2191, SO_1676, SO_0929, SO_1812, SO_1030, SO_1101, SO_4056

Subsystem: Methionine Metabolism